One subsystem of agita_genomic (mishakula-group/Dechloromonas_agitata_GSM), a genome-scale metabolic model of an organism or community that the file does not name: 8 reactions and 8 genes.
The model file names no subsystems; reactions are grouped by the subsystem or pathway that their identifiers have in BiGG, VMH, KEGG or MetaCyc, so a group may be only a fragment of its pathway.

1. chorismate pyruvate-lyase (amino-accepting; anthranilate-forming), EC 4.1.3.27
   Chorismate0 [agitata_c] + NH30 [agitata_c] + 0.01 agitata_ANS2_agitata_c upper bound [fraction_reaction] → Anthranilate0 [agitata_c] + H2O0 [agitata_c] + H+0 [agitata_c] + Pyruvate0 [agitata_c]
   Genes: agitata_NZ_KI912532_1_1706145_1707605 and agitata_NZ_KI912532_1_1708817_1709380

2. L-arogenate hydro-lyase (decarboxylating; L-phenylalanine-forming), EC 4.2.1.51
   Pretyrosine0 [agitata_c] + H+0 [agitata_c] + 0.01 agitata_AROH_agitata_c upper bound [fraction_reaction] → CO20 [agitata_c] + H2O0 [agitata_c] + L-Phenylalanine0 [agitata_c]
   Genes: agitata_NZ_KI912532_1_3332689_3331628

3. prephenate hydro-lyase (decarboxylating; phenylpyruvate-forming), EC 4.2.1.51
   H+0 [agitata_c] + Prephenate0 [agitata_c] + 0.01 agitata_rxn01000_agitata_c0_agitata_c upper bound [fraction_reaction] → CO20 [agitata_c] + H2O0 [agitata_c] + Phenylpyruvate0 [agitata_c]
   Genes: agitata_NZ_KI912532_1_3332689_3331628

4. L-arogenate:2-oxoglutarate aminotransferase, EC 2.6.1.57
   Pretyrosine0 [agitata_c] + Oxaloacetate0 [agitata_c] + 0.01 agitata_rxn01270_agitata_c0_agitata_c upper bound [fraction_reaction] ⇌ L-Aspartate0 [agitata_c] + Prephenate0 [agitata_c] + 0.01 agitata_rxn01270_agitata_c0_agitata_c lower bound [fraction_reaction]
   Genes: agitata_NZ_KI912532_1_2686672_2685488

5. (1S,2R)-1-C-(indol-3-yl)glycerol 3-phosphate D-glyceraldehyde-3-phosphate-lyase, EC 4.2.1.20
   Indoleglycerol phosphate0 [agitata_c] + 0.01 agitata_G3PL_agitata_c upper bound [fraction_reaction] ⇌ Glyceraldehyde3-phosphate0 [agitata_c] + indol0 [agitata_c] + 0.01 agitata_G3PL_agitata_c lower bound [fraction_reaction]
   Genes: agitata_NZ_KI912532_1_95934_95143 and agitata_NZ_KI912532_1_97124_95937

6. L-serine hydro-lyase [adding 1-C-(indol-3-yl)glycerol 3-phosphate; L-tryptophan and glyceraldehyde-3-phosphate-forming], EC 4.2.1.20
   Indoleglycerol phosphate0 [agitata_c] + L-Serine0 [agitata_c] + 0.01 agitata_SERH_agitata_c upper bound [fraction_reaction] → Glyceraldehyde3-phosphate0 [agitata_c] + H2O0 [agitata_c] + L-Tryptophan0 [agitata_c]
   Genes: agitata_NZ_KI912532_1_95934_95143 and agitata_NZ_KI912532_1_97124_95937

7. Phosphoenolpyruvate:3-phosphoshikimate 5-O-(1-carboxyvinyl)-transferase, EC 2.5.1.19
   Phosphoenolpyruvate0 [agitata_c] + 3-phosphoshikimate0 [agitata_c] + 0.01 agitata_PSCIT_agitata_c upper bound [fraction_reaction] ⇌ 5-O--1-Carboxyvinyl-3-phosphoshikimate0 [agitata_c] + Phosphate0 [agitata_c] + 0.01 agitata_PSCIT_agitata_c lower bound [fraction_reaction]
   Genes: agitata_NZ_KI912532_1_3309011_3307737

8. N-(5-Phospho-beta-D-ribosyl)anthranilate ketol-isomerase, EC 5.3.1.24
   N-5-phosphoribosyl-anthranilate0 [agitata_c] + 0.01 agitata_PRAI_agitata_c upper bound [fraction_reaction] ⇌ 1-(2arboxyphenylamino)-1-deoxyribulose 5-phosphate0 [agitata_c] + 0.01 agitata_PRAI_agitata_c lower bound [fraction_reaction]
   Genes: agitata_NZ_KI912532_1_97898_97317

Genes: agitata_NZ_KI912532_1_3332689_3331628, agitata_NZ_KI912532_1_1706145_1707605, agitata_NZ_KI912532_1_1708817_1709380, agitata_NZ_KI912532_1_2686672_2685488, agitata_NZ_KI912532_1_95934_95143, agitata_NZ_KI912532_1_97124_95937, agitata_NZ_KI912532_1_3309011_3307737, agitata_NZ_KI912532_1_97898_97317

Subsystem: Phenylalanine, tyrosine and tryptophan biosynthesis